# Cardiolipin Biosynthesis CL(14:0/22:5(7Z,10Z,13Z,16Z,19Z)/18:4(6Z,9Z,12Z,15Z)/18:1(9Z)) (SMP0221224, PW222917)

Organism: Homo sapiens
Category: Metabolite Pathway / Metabolic

## Reactions among these elements
1. Dihydroxyacetone phosphate + NADH => Glycerol 3-phosphate + NAD; catalysed by Glycerol-3-phosphate dehydrogenase [NAD(+)], cytoplasmic (GPD1)
2. CDP-DG(14:0/18:1(9Z)) + Glycerol 3-phosphate => PGP(14:0/18:1(9Z)) + Cytidine monophosphate; catalysed by CDP-diacylglycerol--glycerol-3-phosphate 3-phosphatidyltransferase, mitochondrial
3. Tetradecanoyl-CoA  + Glycerol 3-phosphate => Coenzyme A + LysoPA(14:0/0:0); catalysed by Glycerol-3-phosphate acyltransferase (GPAM), glycerol-3-phosphate acyltransferase
4. LysoPA(14:0/0:0) + Oleoyl-CoA => Coenzyme A + PA(14:0/18:1(9Z)); catalysed by 1-Acyl-sn-glycerol-3-phosphate acyltransferase epsilon

## Proteins
Glycerol-3-phosphate dehydrogenase [NAD(+)], cytoplasmic (GPD1, P21695); 1-Acyl-sn-glycerol-3-phosphate acyltransferase epsilon (AGPAT5, Q9NUQ2); Phosphatidate cytidylyltransferase 2 (CDS2, O95674); CDP-diacylglycerol--glycerol-3-phosphate 3-phosphatidyltransferase, mitochondrial (PGS1, Q32NB8); Phosphatidylglycerophosphatase and protein-tyrosine phosphatase 1 (PTPMT1, Q8WUK0); Cardiolipin synthase (CRLS1, Q9UJA2); Glycerol-3-phosphate acyltransferase

## Genes in the diagram
GPAM

## Metabolites
CDP-DG(14:0/18:1(9Z)); Coenzyme A; Cytidine monophosphate; Cytidine triphosphate; Dihydroxyacetone phosphate; Glycerol 3-phosphate; Hydrogen Ion; LysoPA(14:0/0:0); NAD; NADH; Oleoyl-CoA; PA(14:0/18:1(9Z)); PG(16:0/16:0); PGP(14:0/18:1(9Z)); Phosphate; Pyrophosphate; Tetradecanoyl-CoA ; Water

## Summary
Cardiolipin (CL) is an important component of the inner mitochondrial membrane where it constitutes about 20% of the total lipid composition. It is essential for the optimal function of numerous enzymes that are involved in mitochondrial energy metabolism (Wikipedia). Cardiolipin biosynthesis occurs mainly in the mitochondria, but there also exists an alternative synthesis route for CDP-diacylglycerol that takes place in the endoplasmic reticulum. This second route may supplement this pathway. All membrane-localized enzymes are coloured dark green in the image. First, dihydroxyacetone phosphate (or glycerone phosphate) from glycolysis is used by the cytosolic enzyme glycerol-3-phosphate dehydrogenase [NAD(+)] to synthesize sn-glycerol 3-phosphate. Second, the mitochondrial outer membrane enzyme glycerol-3-phosphate acyltransferase esterifies an acyl-group to the sn-1 position of sn-glycerol 3-phosphate to form 1-acyl-sn-glycerol 3-phosphate (lysophosphatidic acid or LPA). Third, the enzyme 1-acyl-sn-glycerol-3-phosphate acyltransferase converts LPA into phosphatidic acid (PA or 1,2-diacyl-sn-glycerol 3-phosphate) by esterifying an acyl-group to the sn-2 position of the glycerol backbone. PA is then transferred to the inner mitochondrial membrane to continue cardiolipin synthesis. Fourth, magnesium-dependent phosphatidate cytidylyltransferase catalyzes the conversion of PA into CDP-diacylglycerol. Fifth, CDP-diacylglycerol--glycerol-3-phosphate 3-phosphatidyltransferase synthesizes phosphatidylglycerophosphate (PGP). Sixth, phosphatidylglycerophosphatase and protein-tyrosine phosphatase dephosphorylates PGP to form phosphatidylglycerol (PG). Last, cardiolipin synthase catalyzes the synthesis of cardiolipin by transferring a phosphatidyl group from a second CDP-diacylglycerol to PG. It requires a divalent metal cation cofactor.

## References
PMID 16678169, PMID 21173190, PMID 22409430, PMID 16460752, PMID 24549054, PMID 7772607, PMID 14702039, PMID 17974005